Microcystis_aeruginosa_PCC_9809_net_KBase_model (jackmeersman/ComputationalBiologyResearch): Arginine and proline metabolism
Organism: Microcystis aeruginosa PCC 9809
27 reactions and 27 genes.
The model file names no subsystems; reactions are grouped by the subsystem or pathway that their identifiers have in BiGG, VMH, KEGG or MetaCyc, so a group may be only a fragment of its pathway.

- H2O + H+ + Creatinine <-> NH3 + N-Methylhydantoin in the cytosol_0. Creatinine iminohydrolase (EC 3.5.4.1, 3.5.4.21), encoded by kb|g.24956.CDS.1894 or kb|g.24956.CDS.3959.
- NH3 + 2,5-Dioxopentanoate -> H2O + H+ + 1-Pyrroline-4-hydroxy-2-carboxylate in the cytosol_0. 1-Pyrroline-4-hydroxy-2-carboxylate aminohydrolase (decyclizing) (EC 3.5.4.22), encoded by kb|g.24956.CDS.2861.
- H2O + NADP + gamma-glutamyl-gamma-butyraldehyde -> NADPH + 2 H+ + gamma-Glutamyl-GABA in the cytosol_0. gamma-glutamyl-gamma aminobutyric acid dehydrogenase (EC 1.2.1.-), encoded by kb|g.24956.CDS.2194.
- FAD + L-Proline <-> FADH2 + 1-Pyrroline-5-carboxylate in the cytosol_0. Proline dehydrogenase (EC 1.5.99.8), encoded by kb|g.24956.CDS.270.
- NADP + L-Proline <-> NADPH + 2 H+ + 1-Pyrroline-5-carboxylate in the cytosol_0. L-Proline:NADP+ 5-oxidoreductase (EC 1.5.1.2), encoded by kb|g.24956.CDS.1982.
- NAD + L-Proline <-> NADH + 2 H+ + 1-Pyrroline-5-carboxylate in the cytosol_0. L-Proline:NAD+ 5-oxidoreductase (EC 1.5.1.2), encoded by kb|g.24956.CDS.1982.
- 2-Oxoglutarate + N-Acetylornithine <-> L-Glutamate + 2-Acetamido-5-oxopentanoate in the cytosol_0. N2-Acetyl-L-ornithine:2-oxoglutarate aminotransferase (EC 2.6.1.11), encoded by kb|g.24956.CDS.3796 or kb|g.24956.CDS.662.
- ATP + L-Glutamate <-> ADP + L-Glutamyl 5-phosphate in the cytosol_0. ATP:L-glutamate 5-phosphotransferase (EC 2.7.2.11), encoded by kb|g.24956.CDS.4075.
- NADPH + H+ + L-Glutamyl 5-phosphate -> NADP + Phosphate + L-Glutamate5-semialdehyde in the cytosol_0. L glutamate 5 semialdehyde NADP 5 oxidoreductase phosphorylating (EC 1.2.1.41), encoded by kb|g.24956.CDS.3511 or kb|g.24956.CDS.25.
- L-Glutamate5-semialdehyde -> H2O + H+ + 1-Pyrroline-5-carboxylate in the cytosol_0. L-glutamate 5-semialdehyde dehydratase (spontaneous), encoded by unknown gene.
- H2O + NAD + L-Glutamate5-semialdehyde -> NADH + L-Glutamate + 2 H+ in the cytosol_0. L-Glutamate 5-semialdehyde:NAD+ oxidoreductase (EC 1.2.1.88, 1.5.1.12), encoded by kb|g.24956.CDS.270.
- Acetyl-CoA + L-Glutamate -> CoA + H+ + N-Acetyl-L-glutamate in the cytosol_0. Acetyl-CoA:L-glutamate N-acetyltransferase (EC 2.3.1.1), encoded by kb|g.24956.CDS.865.
- L-Glutamate + N-Acetylornithine <-> Ornithine + N-Acetyl-L-glutamate in the cytosol_0. N2-Acetyl-L-ornithine:L-glutamate N-acetyltransferase (EC 2.3.1.35), encoded by kb|g.24956.CDS.865.
- Ornithine + H+ -> CO2 + Putrescine in the cytosol_0. L ornithine carboxy lyase putrescine forming (EC 4.1.1.17), encoded by kb|g.24956.CDS.5238.
- H2O + N-Acetylornithine <-> Acetate + Ornithine in the cytosol_0. N2-Acetyl-L-ornithine amidohydrolase (EC 3.5.1.14, 3.5.1.16), encoded by kb|g.24956.CDS.1316 or kb|g.24956.CDS.1960.
- L-Arginine + GABA <-> Ornithine + 4-Guanidinobutanoate in the cytosol_0. L Arginine 4 aminobutanoate amidinotransferase (EC 2.1.4.1), encoded by kb|g.24956.CDS.4524.
- Ornithine + Carbamoylphosphate -> Phosphate + H+ + Citrulline in the cytosol_0. Carbamoyl-phosphate:L-ornithine carbamoyltransferase (EC 2.1.3.3), encoded by kb|g.24956.CDS.393.
- H2O + 4-Guanidinobutanoate <-> Urea + GABA in the cytosol_0. 4-Guanidinobutanoate amidinohydrolase (EC 3.5.3.7), encoded by kb|g.24956.CDS.510.
- ATP + N-Acetyl-L-glutamate <-> ADP + n-acetylglutamyl-phosphate in the cytosol_0. ATP:N-acetyl-L-glutamate 5-phosphotransferase (EC 2.7.2.8), encoded by ((kb|g.24956.CDS.1109)) or ((kb|g.24956.CDS.1109)).
- NADPH + H+ + n-acetylglutamyl-phosphate -> NADP + Phosphate + 2-Acetamido-5-oxopentanoate in the cytosol_0. N acetyl L glutamate 5 semialdehyde NADP 5 oxidoreductase phosphrylating (EC 1.2.1.38), encoded by kb|g.24956.CDS.3554.
- L-Arginine + H+ -> CO2 + Agmatine in the cytosol_0. L arginine carboxy lyase agmatine forming (EC 4.1.1.19), encoded by kb|g.24956.CDS.3849.
- H2O + Agmatine -> Urea + Putrescine in the cytosol_0. Agmatine amidinohydrolase (EC 3.5.3.11), encoded by kb|g.24956.CDS.5218 or kb|g.24956.CDS.3413 or kb|g.24956.CDS.2349.
- Carbamoylphosphate + N-Acetylornithine -> Phosphate + H+ + N-Acetyl-L-citrulline in the cytosol_0. carbamoyl-phosphate:N2-acetyl-L-ornithine carbamoyltransferase (EC 2.1.3.9), encoded by kb|g.24956.CDS.3071 or kb|g.24956.CDS.2811.
- FAD + trans-4-Hydroxy-L-proline <-> FADH2 + 3-Hydroxy-L-1-pyrroline-5-carboxylate in the cytosol_0. trans 4 Hydroxy L proline acceptor oxidoreductase (EC 1.5.-.-), encoded by kb|g.24956.CDS.270.
- H2O + NADP + 4-Aminobutanal -> NADPH + 2 H+ + GABA in the cytosol_0. 4-Aminobutyraldehyde:NAD+ oxidoreductase (EC 1.2.1.3), encoded by kb|g.24956.CDS.2675.
- H2O + NAD + 4-Aminobutanal -> NADH + 2 H+ + GABA in the cytosol_0. 4-aminobutanal:NAD+ 1-oxidoreductase (EC 1.2.1.-, 1.2.1.19, 1.2.1.3), encoded by ((kb|g.24956.CDS.2675)) or ((kb|g.24956.CDS.2194)).
- H2O + NAD + gamma-glutamyl-gamma-butyraldehyde -> NADH + 2 H+ + gamma-Glutamyl-GABA in the cytosol_0. rxn05126 (EC 1.2.1.-), encoded by kb|g.24956.CDS.2194.

Genes: kb|g.24956.CDS.4075, kb|g.24956.CDS.865, kb|g.24956.CDS.1894, kb|g.24956.CDS.3959, kb|g.24956.CDS.5238, kb|g.24956.CDS.2861, kb|g.24956.CDS.2194, kb|g.24956.CDS.270, kb|g.24956.CDS.3796, kb|g.24956.CDS.662, kb|g.24956.CDS.3849, kb|g.24956.CDS.510, kb|g.24956.CDS.1109, kb|g.24956.CDS.1982, kb|g.24956.CDS.3071, kb|g.24956.CDS.2811, kb|g.24956.CDS.1316, kb|g.24956.CDS.1960, kb|g.24956.CDS.5218, kb|g.24956.CDS.3413, kb|g.24956.CDS.2349, kb|g.24956.CDS.4524, kb|g.24956.CDS.2675, kb|g.24956.CDS.3511, kb|g.24956.CDS.25, kb|g.24956.CDS.3554, kb|g.24956.CDS.393